# Cardiolipin Biosynthesis CL(13:0/14:0/16:0/i-18:0) (SMP0225559)

Organism: Homo sapiens
Category: Metabolite Pathway / Metabolic

## Reactions among these elements
1. Dihydroxyacetone phosphate + NADH => Glycerol 3-phosphate + NAD; catalysed by Glycerol-3-phosphate dehydrogenase [NAD(+)], cytoplasmic (GPD1)

## Proteins
Glycerol-3-phosphate dehydrogenase [NAD(+)], cytoplasmic (GPD1, P21695); 1-Acyl-sn-glycerol-3-phosphate acyltransferase epsilon (AGPAT5, Q9NUQ2); Phosphatidate cytidylyltransferase 2 (CDS2, O95674); CDP-diacylglycerol--glycerol-3-phosphate 3-phosphatidyltransferase, mitochondrial (PGS1, Q32NB8); Phosphatidylglycerophosphatase and protein-tyrosine phosphatase 1 (PTPMT1, Q8WUK0); Cardiolipin synthase (CRLS1, Q9UJA2); Glycerol-3-phosphate acyltransferase

## Genes in the diagram
GPAM

## Metabolites
Coenzyme A; Cytidine monophosphate; Cytidine triphosphate; Dihydroxyacetone phosphate; Glycerol 3-phosphate; Hydrogen Ion; NAD; NADH; PG(16:0/16:0); Phosphate; Pyrophosphate; Tetradecanoyl-CoA ; Tridecanoyl-CoA; Water

## Description
Cardiolipin (CL) is an important component of the inner mitochondrial membrane where it constitutes about 20% of the total lipid composition. It is essential for the optimal function of numerous enzymes that are involved in mitochondrial energy metabolism (Wikipedia). Cardiolipin biosynthesis occurs mainly in the mitochondria, but there also exists an alternative synthesis route for CDP-diacylglycerol that takes place in the endoplasmic reticulum. This second route may supplement this pathway. All membrane-localized enzymes are coloured dark green in the image. First, dihydroxyacetone phosphate (or glycerone phosphate) from glycolysis is used by the cytosolic enzyme glycerol-3-phosphate dehydrogenase [NAD(+)] to synthesize sn-glycerol 3-phosphate. Second, the mitochondrial outer membrane enzyme glycerol-3-phosphate acyltransferase esterifies an acyl-group to the sn-1 position of sn-glycerol 3-phosphate to form 1-acyl-sn-glycerol 3-phosphate (lysophosphatidic acid or LPA). Third, the enzyme 1-acyl-sn-glycerol-3-phosphate acyltransferase converts LPA into phosphatidic acid (PA or 1,2-diacyl-sn-glycerol 3-phosphate) by esterifying an acyl-group to the sn-2 position of the glycerol backbone. PA is then transferred to the inner mitochondrial membrane to continue cardiolipin synthesis. Fourth, magnesium-dependent phosphatidate cytidylyltransferase catalyzes the conversion of PA into CDP-diacylglycerol. Fifth, CDP-diacylglycerol--glycerol-3-phosphate 3-phosphatidyltransferase synthesizes phosphatidylglycerophosphate (PGP). Sixth, phosphatidylglycerophosphatase and protein-tyrosine phosphatase dephosphorylates PGP to form phosphatidylglycerol (PG). Last, cardiolipin synthase catalyzes the synthesis of cardiolipin by transferring a phosphatidyl group from a second CDP-diacylglycerol to PG. It requires a divalent metal cation cofactor.

## References
PMID 16678169, PMID 21173190, PMID 22409430, PMID 16460752, PMID 24549054, PMID 7772607, PMID 14702039, PMID 17974005